Glycine, serine, alanine, and threonine metabolism in Bacillus thuringiensis BMB171
Subsystem of AGORA2 Bacillus thuringiensis BMB171, a genome-scale metabolic model of Bacillus thuringiensis BMB171, version 2.01. It holds 20 reactions and 26 genes.

- L-aspartate + ATP -> 4-Phospho-L-aspartate + ADP in the cytosol. aspartate kinase, irreversible, encoded by 714359.3.1721.peg or 714359.3.3719.peg.
- L-Aspartate 4-semialdehyde + NADP+ + phosphate <-> 4-Phospho-L-aspartate + H+ + NADPH in the cytosol. aspartate-semialdehyde dehydrogenase (EC 1.2.1.11), encoded by 714359.3.2264_2.peg or 714359.3.3720_2.peg.
- O2 + D-proline -> 1-pyrroline-2-carboxylate + Hydrogen peroxide + H+ in the cytosol. pro-D[c]:oxygen oxidoreductase (deaminating) (EC 1.4.3.3), encoded by BMB171_RS13940.
- L-serine + 5,6,7,8-Tetrahydrofolate <-> Glycine + H2O + 5,10-Methylenetetrahydrofolate in the cytosol. Glycine Hydroxymethyltransferase, Reversible (EC 2.1.2.1), encoded by 714359.3.5252.peg.
- Glycine + H+ + Lipoylprotein -> S-Aminomethyldihydrolipoylprotein + CO2 in the cytosol. glycine-cleavage complex (EC 1.4.4.2), encoded by (BMB171_RS29805 or BMB171_RS20990) or BMB171_RS20995.
- S-Aminomethyldihydrolipoylprotein + 5,6,7,8-Tetrahydrofolate -> Dihydrolipolprotein + 5,10-Methylenetetrahydrofolate + Ammonium in the cytosol. glycine cleavage complex (EC 2.1.2.10), encoded by BMB171_RS21000 and BMB171_RS24905.
- Dihydrolipolprotein + NAD+ -> H+ + Lipoylprotein + NADH in the cytosol. glycine-cleavage complex (EC 1.8.1.4), encoded by (unknown gene and BMB171_RS24905) or (BMB171_RS24905 and BMB171_RS20995 and (BMB171_RS20990 or BMB171_RS29805)).
- Acetyl-CoA + Glycine -> L-2-amino-3-oxobutanoic acid + CoA in the cytosol. glycine C-acetyltransferase irreversible, encoded by 714359.3.570_4.peg.
- H+ + 3-hydroxypyruvate + NADH <-> D-glycerate + NAD+ in the cytosol. glycerate dehydrogenase (EC 1.1.1.29), encoded by BMB171_RS24480 or BMB171_RS07155.
- H+ + 3-hydroxypyruvate + NADPH <-> D-glycerate + NADP+ in the cytosol. Glycerate dehydrogenase (NADP) (EC 1.1.1.79, 1.1.1.81), encoded by BMB171_RS07155 or BMB171_RS24480.
- L-homoserine + NAD+ <-> L-Aspartate 4-semialdehyde + H+ + NADH in the cytosol. homoserine dehydrogenase (NADH) (EC 1.1.1.3), encoded by 714359.3.1866.peg or 714359.3.2469.peg or 714359.3.5341.peg.
- L-homoserine + NADP+ <-> L-Aspartate 4-semialdehyde + H+ + NADPH in the cytosol. homoserine dehydrogenase (NADPH) (EC 1.1.1.3), encoded by 714359.3.1866.peg or 714359.3.2469.peg or 714359.3.5341.peg.
- ATP + L-homoserine -> ADP + H+ + O-phosphonato-L-homoserine(2-) in the cytosol. homoserine kinase (EC 2.7.1.39), encoded by 714359.3.1868_6.peg.
- H2O + O-phosphonato-L-homoserine(2-) -> phosphate + L-threonine in the cytosol. Threonine Synthase (EC 4.2.3.1), encoded by 714359.3.1867.peg.
- NAD+ + L-threonine -> L-2-amino-3-oxobutanoic acid + H+ + NADH in the cytosol. L-threonine dehydrogenase (EC 1.1.1.103), encoded by 714359.3.571.peg.
- L-threonine -> 2-Oxobutanoate + Ammonium in the cytosol. L-Threonine Deaminase (EC 4.3.1.19), encoded by 714359.3.1754_3.peg or 714359.3.2302_2.peg.
- 3-Phospho-D-glycerate + NAD+ <-> 3-phosphonatooxypyruvate(3-) + H+ + NADH in the cytosol. 3-Phospho-D-glycerateNAD+ 2-oxidoreductase (EC 1.1.1.95), encoded by 714359.3.3143.peg.
- 3-phosphonatooxypyruvate(3-) + L-glutamate -> 2-Oxoglutarate + O-Phospho-L-serine in the cytosol. Phosphoserine Transaminase (EC 2.6.1.52), encoded by 714359.3.3144_2.peg.
- H2O + O2 + Sarcosine -> formaldehyde + Glycine + Hydrogen peroxide in the cytosol. sarcosine oxidase (EC 1.5.3.1), encoded by unknown gene and BMB171_RS13960.
- D-serine -> Ammonium + Pyruvate in the cytosol. d_Serine deaminase (EC 4.3.1.18), encoded by BMB171_RS08870.